Cardiolipin Biosynthesis CL(10:0/i-14:0/18:2(9Z,11Z)/24:0) (SMP0181123)

Organism: Homo sapiens
Category: Metabolite Pathway / Metabolic

Reactions among these elements
1. Dihydroxyacetone phosphate + NADH => Glycerol 3-phosphate + NAD; catalysed by Glycerol-3-phosphate dehydrogenase [NAD(+)], cytoplasmic (GPD1)
2. Decanoyl-CoA + Glycerol 3-phosphate => Coenzyme A + LysoPA(10:0/0:0); catalysed by Glycerol-3-phosphate acyltransferase (GPAM), glycerol-3-phosphate acyltransferase
3. LysoPA(10:0/0:0) + Isotetradecanoyl-CoA => Coenzyme A + PA(10:0/i-14:0); catalysed by 1-Acyl-sn-glycerol-3-phosphate acyltransferase epsilon

Proteins
Glycerol-3-phosphate dehydrogenase [NAD(+)], cytoplasmic (GPD1, P21695); 1-Acyl-sn-glycerol-3-phosphate acyltransferase epsilon (AGPAT5, Q9NUQ2); Phosphatidate cytidylyltransferase 2 (CDS2, O95674); CDP-diacylglycerol--glycerol-3-phosphate 3-phosphatidyltransferase, mitochondrial (PGS1, Q32NB8); Phosphatidylglycerophosphatase and protein-tyrosine phosphatase 1 (PTPMT1, Q8WUK0)

Metabolites
Cytidine monophosphate; Cytidine triphosphate; Decanoyl-CoA; Dihydroxyacetone phosphate; Glycerol 3-phosphate; Isotetradecanoyl-CoA; LysoPA(10:0/0:0); NAD; NADH; PA(10:0/i-14:0); PG(16:0/16:0)

Description
Cardiolipin (CL) is an important component of the inner mitochondrial membrane where it constitutes about 20% of the total lipid composition. It is essential for the optimal function of numerous enzymes that are involved in mitochondrial energy metabolism (Wikipedia). Cardiolipin biosynthesis occurs mainly in the mitochondria, but there also exists an alternative synthesis route for CDP-diacylglycerol that takes place in the endoplasmic reticulum. This second route may supplement this pathway. All membrane-localized enzymes are coloured dark green in the image. First, dihydroxyacetone phosphate (or glycerone phosphate) from glycolysis is used by the cytosolic enzyme glycerol-3-phosphate dehydrogenase [NAD(+)] to synthesize sn-glycerol 3-phosphate. Second, the mitochondrial outer membrane enzyme glycerol-3-phosphate acyltransferase esterifies an acyl-group to the sn-1 position of sn-glycerol 3-phosphate to form 1-acyl-sn-glycerol 3-phosphate (lysophosphatidic acid or LPA). Third, the enzyme 1-acyl-sn-glycerol-3-phosphate acyltransferase converts LPA into phosphatidic acid (PA or 1,2-diacyl-sn-glycerol 3-phosphate) by esterifying an acyl-group to the sn-2 position of the glycerol backbone. PA is then transferred to the inner mitochondrial membrane to continue cardiolipin synthesis. Fourth, magnesium-dependent phosphatidate cytidylyltransferase catalyzes the conversion of PA into CDP-diacylglycerol. Fifth, CDP-diacylglycerol--glycerol-3-phosphate 3-phosphatidyltransferase synthesizes phosphatidylglycerophosphate (PGP). Sixth, phosphatidylglycerophosphatase and protein-tyrosine phosphatase dephosphorylates PGP to form phosphatidylglycerol (PG). Last, cardiolipin synthase catalyzes the synthesis of cardiolipin by transferring a phosphatidyl group from a second CDP-diacylglycerol to PG. It requires a divalent metal cation cofactor.

References
PMID 16678169, PMID 21173190, PMID 22409430, PMID 18238778, PMID 16460752, PMID 24549054, PMID 7772607, PMID 14702039, PMID 17974005